One subsystem of modelPP_BGL (edkerk/pcSecYeastSpecies), a genome-scale metabolic model of Komagataella phaffii GS115: 4 reactions.
The model file names no subsystems; reactions are grouped by the subsystem or pathway that their identifiers have in BiGG, VMH, KEGG or MetaCyc, so a group may be only a fragment of its pathway.

- 2 H+ + 5-Formiminotetrahydrofolate <-> Ammonium + 5,10-Methenyltetrahydrofolate in the cytoplasm. formimidoyltransferase cyclodeaminase (EC 4.3.1.4), no gene assigned.
- H2O + 5,10-Methenyltetrahydrofolate -> H+ + 5-Formyltetrahydrofolate in the cytoplasm. aminomethyltransferase, no gene assigned.
- H2O + NADP + 10-Formyltetrahydrofolate -> H+ + CO2 + NADPH + Tetrahydrofolate in the cytoplasm. formyltetrahydrofolate dehydrogenase (EC 1.5.1.6), no gene assigned.
- H2O + NAD+ + Glycolaldehyde -> 2 H+ + NADH + Glycolate in the cytoplasm. glycolaldehyde dehydrogenase (EC 1.2.1.21), no gene assigned.

Subsystem: Folate Metabolism